One subsystem of Skeletal Muscle ['T1(81429)'] (ACabbia/tissueModels-distance), a genome-scale metabolic model of an organism or community that the file does not name: 60 reactions and 7 genes.
The model file names no subsystems; reactions are grouped by the subsystem or pathway that their identifiers have in BiGG, VMH, KEGG or MetaCyc, so a group may be only a fragment of its pathway.

1. glucuronidated compound transport
   5alpha-Dihydrotestosterone glucuronide [cytoplasm] <-> 5alpha-Dihydrotestosterone glucuronide [endoplasmic reticulum]

2. 5 alpha dihydrotesterone intracellular transport
   17beta-hydroxy-5alpha-androstan-3-one [endoplasmic reticulum] <-> 17beta-hydroxy-5alpha-androstan-3-one [cytoplasm]

3. cholesterol precursor intracellular transport
   cholesta-5,7-dien-3beta-ol [endoplasmic reticulum] <-> cholesta-5,7-dien-3beta-ol [cytoplasm]

4. acetyl-coa transport
   acetyl-CoA(4-) [cytoplasm] <-> acetyl-CoA(4-) [endoplasmic reticulum]
   Genes: HGNC:95

5. glucuronidated compound transport (ER)
   androsterone 3-glucosiduronic acid [cytoplasm] <-> androsterone 3-glucosiduronic acid [endoplasmic reticulum]

6. androsterone intracellular transport
   androsterone [endoplasmic reticulum] <-> androsterone [cytoplasm]

7. intracellular transport
   arachidonate [cytoplasm] <-> arachidonate [endoplasmic reticulum]

8. Asn-X-Ser/Thr transport (from ER to lysosome)
   protein-linked asparagine residue (N-glycosylation site) [endoplasmic reticulum] <-> protein-linked asparagine residue (N-glycosylation site) [lysosome]

9. ADP/ATP transporter, endoplasmic reticulum, EC 2.7.4.6
   ADP(3-) [endoplasmic reticulum] + ATP(4-) [cytoplasm] <-> ADP(3-) [cytoplasm] + ATP(4-) [endoplasmic reticulum]

10. AMP/ATP transporter, endoplasmic reticulum
   AMP(2-) [endoplasmic reticulum] + ATP(4-) [cytoplasm] <-> AMP(2-) [cytoplasm] + ATP(4-) [endoplasmic reticulum]

11. ceramide transport protein
   N-acylsphingosine [cytoplasm] <-> N-acylsphingosine [endoplasmic reticulum]
   Genes: HGNC:2205

12. ceramide transport protein
   D-glucosyl-N-acylsphingosine [cytoplasm] <-> D-glucosyl-N-acylsphingosine [endoplasmic reticulum]
   Genes: HGNC:2205

13. CO2 endoplasmic reticular transport via diffusion
   CO2 [cytoplasm] <-> CO2 [endoplasmic reticulum]

14. COA transporter, endoplasmic reticulum
   coenzyme A(4-) [cytoplasm] <-> coenzyme A(4-) [endoplasmic reticulum]

15. diacylglycerol ER export
   diglyceride [endoplasmic reticulum] -> diglyceride [cytoplasm]

16. estradiol intracellular transport
   17beta-estradiol [endoplasmic reticulum] <-> 17beta-estradiol [cytoplasm]

17. estrone intracellular transport
   Estrone cytosol [endoplasmic reticulum] <-> Estrone cytosol [cytoplasm]

18. FADH2 transporter, endoplasmic reticulum
   FADH2(2-) [cytoplasm] -> FADH2(2-) [endoplasmic reticulum]

19. FAD transporter, endoplasmic reticulum
   FAD [endoplasmic reticulum] -> FAD [cytoplasm]

20. FOR transporter, endoplasmic reticulum
   formate [cytoplasm] <-> formate [endoplasmic reticulum]

21. glucosaminyl-acylphosphatidylinositol ER flippase
   N-acetyl-D-glucosaminylphosphatidylinositol [cytoplasm] -> N-acetyl-D-glucosaminylphosphatidylinositol [endoplasmic reticulum]

22. glucose transport, endoplasmic reticulum
   D-glucopyranose [cytoplasm] <-> D-glucopyranose [endoplasmic reticulum]

23. glucuronate endoplasmic reticular transport
   D-glucuronate [cytoplasm] -> D-glucuronate [endoplasmic reticulum]

24. intracellular transport
   L-glutamate(1-) [cytoplasm] <-> L-glutamate(1-) [endoplasmic reticulum]

25. glutathione transport via diffusion
   glutathionate(1-) [cytoplasm] <-> glutathionate(1-) [endoplasmic reticulum]

26. L-gulonate endoplasmic reticular export
   L-gulonate [endoplasmic reticulum] -> L-gulonate [cytoplasm]

27. H2O endoplasmic reticulum transport
   H2O [cytoplasm] <-> H2O [endoplasmic reticulum]

28. palmitate ER export
   palmitate [endoplasmic reticulum] -> palmitate [cytoplasm]

29. H transporter, endoplasmic reticulum
   H+ [cytoplasm] <-> H+ [endoplasmic reticulum]

30. leukotriene intracellular transport
   leukotriene A4(1-) [cytoplasm] <-> leukotriene A4(1-) [endoplasmic reticulum]

31. leukotriene intracellular transport
   leukotriene D4 [cytoplasm] <-> leukotriene D4 [endoplasmic reticulum]

32. mannose efflux from endoplasmic reticulum
   D-mannose [endoplasmic reticulum] -> D-mannose [cytoplasm]

33. NADPH transporter, endoplasmic reticulum
   NADPH(4-) [cytoplasm] -> NADPH(4-) [endoplasmic reticulum]

34. NADP transporter, endoplasmic reticulum
   NADP(3-) [endoplasmic reticulum] -> NADP(3-) [cytoplasm]

35. O2  transport, endoplasmic reticulum
   dioxygen [cytoplasm] <-> dioxygen [endoplasmic reticulum]

36. phosphatidylethanolamine scramblase
   phosphatidylethanolamine [cytoplasm] <-> phosphatidylethanolamine [endoplasmic reticulum]

37. phosphate transport, endoplasmic reticulum
   phosphate [endoplasmic reticulum] <-> phosphate [cytoplasm]
   Genes: HGNC:4061

38. Diphosphate transporter, endoplasmic reticulum
   diphosphate(3-) [cytoplasm] <-> diphosphate(3-) [endoplasmic reticulum]

39. retinoyl glucuronide efflux (13-cis)
   1-O-all-trans-retinoyl-beta-glucuronic acid [cytoplasm] -> 1-O-all-trans-retinoyl-beta-glucuronic acid [extracellular space]

40. glucuronidated compound transport
   testosterone 17-glucosiduronic acid [cytoplasm] <-> testosterone 17-glucosiduronic acid [endoplasmic reticulum]

41. testosterone intracellular transport
   testosterone [endoplasmic reticulum] <-> testosterone [cytoplasm]

42. lipid, flip-flop intracellular transport
   7alpha,12alpha-dihydroxycholest-4-en-3-one [cytoplasm] <-> 7alpha,12alpha-dihydroxycholest-4-en-3-one [endoplasmic reticulum]

43. 27 trihydroxy cholesterol transport
   7alpha,26-dihydroxycholesterol [endoplasmic reticulum] <-> 7alpha,26-dihydroxycholesterol [cytoplasm]

44. Free diffusion
   D-ribulose 5-phosphate(2-) [cytoplasm] <-> D-ribulose 5-phosphate(2-) [endoplasmic reticulum]

45. Postulated transport reaction
   aldehydo-N-acetyl-D-mannosamine [endoplasmic reticulum] -> aldehydo-N-acetyl-D-mannosamine [extracellular space]

46. Postulated transport reaction
   N-[(R)-pantothenoyl]-L-cysteinate [cytoplasm] <-> N-[(R)-pantothenoyl]-L-cysteinate [mitochondrion]

47. Transport reaction
   linoleoyl-CoA [cytoplasm] <-> linoleoyl-CoA [endoplasmic reticulum]

48. ATP-binding Cassette (ABC) TCDB:3.A.1.208.8
   taurolithocholic acid sulfate(2-) [cytoplasm] + ATP(4-) [cytoplasm] + H2O [cytoplasm] -> taurolithocholic acid sulfate(2-) [extracellular space] + ADP(3-) [cytoplasm] + H+ [cytoplasm] + phosphate [cytoplasm]
   Genes: HGNC:51

49. Utilized transport
   gamma-linolenoyl-CoA(4-) [cytoplasm] <-> gamma-linolenoyl-CoA(4-) [endoplasmic reticulum]

50. transport of cholesterol into the cytosol
   cholesterol [endoplasmic reticulum] <-> cholesterol [cytoplasm]

51. transport of Farnesyl diphosphate into the endoplasmic reticulum
   2-trans,6-trans-farnesyl diphosphate(3-) [cytoplasm] <-> 2-trans,6-trans-farnesyl diphosphate(3-) [endoplasmic reticulum]

52. UDPGlcA endoplasmic reticulum transport via UMP antiport
   UDP-alpha-D-glucuronate(3-) [endoplasmic reticulum] + UMP(2-) [cytoplasm] <-> UDP-alpha-D-glucuronate(3-) [cytoplasm] + UMP(2-) [endoplasmic reticulum]
   Genes: HGNC:20800

53. UDP-Glc endoplasmic reticulum transport via CMP antiport
   UDP-D-glucose(2-) [cytoplasm] + UMP(2-) [endoplasmic reticulum] <-> UDP-D-glucose(2-) [endoplasmic reticulum] + UMP(2-) [cytoplasm]

54. Drug/Metabolite Transporter (DMT) TCDB:2.A.7.12.7
   UDP-N-acetyl-alpha-D-glucosamine(2-) [cytoplasm] + UMP(2-) [endoplasmic reticulum] -> UDP-N-acetyl-alpha-D-glucosamine(2-) [endoplasmic reticulum] + UMP(2-) [cytoplasm]
   Genes: HGNC:11023

55. Mitochondrial Carrier (MC) TCDB:2.A.29.8.3
   O-acetyl-L-carnitine [endoplasmic reticulum] + (R)-carnitine [cytoplasm] <-> O-acetyl-L-carnitine [cytoplasm] + (R)-carnitine [endoplasmic reticulum]
   Genes: HGNC:1421

56. Facilitated diffusion
   (R)-carnitine [cytoplasm] + O-palmitoyl-L-carnitine [endoplasmic reticulum] <-> (R)-carnitine [endoplasmic reticulum] + O-palmitoyl-L-carnitine [cytoplasm]

57. Facilitated diffusion
   (R)-carnitine [cytoplasm] + O-palmitoleoylcarnitine [endoplasmic reticulum] <-> (R)-carnitine [endoplasmic reticulum] + O-palmitoleoylcarnitine [cytoplasm]

58. Facilitated diffusion
   (R)-carnitine [cytoplasm] + O-linoelaidylcarnitine [endoplasmic reticulum] <-> (R)-carnitine [endoplasmic reticulum] + O-linoelaidylcarnitine [cytoplasm]

59. Utilized transport
   (R)-carnitine [endoplasmic reticulum] + linoleate [cytoplasm] <-> (R)-carnitine [cytoplasm] + linoleate [endoplasmic reticulum]

60. Utilized transport
   (R)-carnitine [endoplasmic reticulum] + palmitoleate [cytoplasm] <-> (R)-carnitine [cytoplasm] + palmitoleate [endoplasmic reticulum]

Subsystem: Transport, Endoplasmic Reticular